Plant polysaccharide degradation in Escherichia coli 2862600
Subsystem of AGORA2 Escherichia coli 2862600, a genome-scale metabolic model of Escherichia coli 2862600, version 2.01. It holds 7 reactions and 6 genes.

1. UDP-apiose:apigenin 7-O-beta-D-glucoside 2-O-beta-D-apiofuranosyltransferase (ABGAFT)
   Apigenin 7-O-beta-D-glucoside + UDP-apiose <=> Apigenin 7-O-[beta-D-apiosyl-(1->2)-beta-D-glucoside] + H+ + UDP  (cytosol)
   Genes: EC2862600_RS03305

2. ATP:L-arabinose 1-phosphotransferase (ARABPT)
   L-arabinose + ATP <=> ADP + beta-L-Arabinose 1-phosphate  (cytosol)
   Genes: EC2862600_RS22780 or WP_001401406.1

3. a-galactosidase (melibiose) (GALS3), EC 3.2.1.22
   H2O + Melibiose => D-Galactose + D-glucose  (cytosol)
   Genes: EC2862600_RS23860
   MetaNetX MNXR93706

4. a-galactosidase (stachyose) (STYSGH), EC 3.2.1.22
   H2O + Stachyose <=> D-Galactose + Raffinose  (cytosol)
   Genes: EC2862600_RS23860
   MetaNetX MNXR35877

5. Raffinose galactohydrolase (RAFGH), EC 3.2.1.22
   H2O + Raffinose => D-Galactose + Sucrose  (cytosol)
   Genes: EC2862600_RS23860
   MetaNetX MNXR32322

6. sucrose hydrolyzing enzyme (SUCR), EC 3.2.1.26
   H2O + Sucrose => D-Fructose + D-glucose  (cytosol)
   Genes: EC2862600_RS05020
   MetaNetX MNXR93687

7. Vicianin hydrolase (VCNH)
   Benzaldehyde cyanohydrin + Vicianose <=> H2O + (R)-Vicianin  (cytosol)
   Genes: EC2862600_RS21625

Genes: EC2862600_RS03305, EC2862600_RS22780, WP_001401406.1, EC2862600_RS23860, EC2862600_RS05020, EC2862600_RS21625